One subsystem of Brevundimonas-naejangsanensis (paromita98/RECONSTRUCTION-OF-GENOME-SCALE-METABOLIC-MODEL), a genome-scale metabolic model of Brevundimonas naejangsanensis: 9 reactions and 4 genes.

1. L-Arginine amidinohydrolase, EC 3.5.3.1
   H2O + L-Arginine -> Ornithine + Urea  (cytosol)

2. L-Ornithine:2-oxo-acid aminotransferase, EC 2.6.1.13
   2-Oxoglutarate + Ornithine <-> L-Glutamate + L-Glutamate5-semialdehyde  (cytosol)

3. ATP:L-glutamate 5-phosphotransferase, EC 2.7.2.11
   ATP + L-Glutamate <-> ADP + L-Glutamyl 5-phosphate  (cytosol)
   Genes: NZ_CP032707_1_1270289_1269204

4. L-glutamate-5-semialdehyde:NADP+ 5-oxidoreductase (phosphorylating), EC 1.2.1.41
   H+ + NADPH + L-Glutamyl 5-phosphate -> Phosphate + NADP + L-Glutamate5-semialdehyde  (cytosol)
   Genes: NZ_CP032707_1_1269036_1267936

5. L-glutamate 5-semialdehyde dehydratase (spontaneous)
   L-Glutamate5-semialdehyde -> H2O + H+ + 1-Pyrroline-5-carboxylate  (cytosol)

6. L-ornithine:2-oxoglutarate aminotransferase, EC 2.6.1.13
   2-Oxoglutarate + Ornithine -> H2O + H+ + L-Glutamate + 3,4-Dihydro-2H-Pyrrole-2-carboxylate  (cytosol)

7. (S)-4-Amino-5-oxopentanoate:NADP+ 5-oxidoreductase, EC 1.2.1.41
   NADPH + L-Glutamyl 1-phosphate -> Phosphate + NADP + L-Glutamate1-semialdehyde  (cytosol)
   Genes: NZ_CP032707_1_1269036_1267936

8. L-erythro-4-Hydroxyglutamate:NAD+ oxidoreductase, EC 1.5.5.2
   2 H+ + NADH + 4-Hydroxy-L-glutamate <-> H2O + NAD + L-4-Hydroxyglutamatesemialdehyde  (cytosol)
   Genes: NZ_CP032707_1_1326563_1327969 or NZ_CP032707_1_671763_668809

9. proline oxidase, EC 1.5.5.2
   L-Proline + Ubiquinone-8 -> H+ + 1-Pyrroline-5-carboxylate + Ubiquinol-8  (cytosol)
   Genes: NZ_CP032707_1_671763_668809

Genes: NZ_CP032707_1_1270289_1269204, NZ_CP032707_1_1269036_1267936, NZ_CP032707_1_1326563_1327969, NZ_CP032707_1_671763_668809

Subsystem: L-Ndelta-acetylornithine biosynthesis